A KEGG organism pathway
Organism: Cupriavidus sp. ISTL7 (Prokaryotes > Bacteria > Betaproteobacteria > Cupriavidus)
Genes are placed on KEGG's reference pathway by orthology. The organism may not use every step.
Only part of this genome's gene assignments is listed here.

## Reactions
  D-Glucuronolactone <=> D-Glucarate. D-Glucuronolactone + NAD+ + 2 H2O <=> D-Glucarate + NADH + H+ (R02957, EC 1.2.1.3). Catalysed by aldehyde dehydrogenase (NAD+): IC580_06440, IC580_10430.
  D-Glucarate <=> 5-Dehydro-4-deoxy-D-glucarate. D-Glucarate <=> 5-Dehydro-4-deoxy-D-glucarate + H2O (R02752, EC 4.2.1.40). Catalysed by glucarate dehydratase: gudD (IC580_04010).
  5-Dehydro-4-deoxy-D-glucarate <=> 2,5-Dioxopentanoate. 5-Dehydro-4-deoxy-D-glucarate <=> 2,5-Dioxopentanoate + H2O + CO2 (R02279, EC 4.2.1.41). Catalysed by 5-dehydro-4-deoxyglucarate dehydratase: kdgD (IC580_04000).
  2,5-Dioxopentanoate <=> 2-Oxoglutarate. 2,5-Dioxopentanoate + NADP+ + H2O <=> 2-Oxoglutarate + NADPH + H+ (R00264, EC 1.2.1.3). Catalysed by aldehyde dehydrogenase (NAD+): IC580_06440, IC580_10430.
  D-Glucarate <=> 2-Dehydro-3-deoxy-D-glucarate. D-Glucarate <=> 2-Dehydro-3-deoxy-D-glucarate + H2O (R08056, EC 4.2.1.40). Catalysed by glucarate dehydratase: gudD.
  D-Galactarate <=> 5-Dehydro-4-deoxy-D-glucarate. D-Galactarate <=> 5-Dehydro-4-deoxy-D-glucarate + H2O (R05608, EC 4.2.1.42). Catalysed by galactarate dehydratase: garD (IC580_15880).

Name of this pathway: Ascorbate and aldarate metabolism - Cupriavidus sp. ISTL7
KEGG pathway cupr00053
Class: Metabolism > Carbohydrate metabolism
